SRR9222289.asm1 (Gibbons-Lab/2021_microbiome_course_data): Selenoamino acid metabolism
Organism: an organism or community that the file does not name
6 reactions and 6 genes.
The model file names no subsystems; reactions are grouped by the subsystem or pathway that their identifiers have in BiGG, VMH, KEGG or MetaCyc, so a group may be only a fragment of its pathway.

1. Se-Adenosylselenohomocysteine hydrolase, EC 3.3.1.1
   H2O + Se-Adenosylselenohomocysteine => Adenosine + Selenohomocysteine  (cytosol)
   Genes: k141_64_165

2. Se-Adenosylselenohomocysteine hydrolase, EC 3.3.1.1
   H2O + Se-Adenosylselenohomocysteine <=> Adenosine + Selenohomocysteine  (cytosol)
   Genes: k141_64_165

3. Selenate adenylyltransferase, EC 2.7.7.4
   ATP + H+ + Selenate => Adenylylselenate + Diphosphate  (cytosol)
   Genes: k141_54_23 or (k141_54_24 and k141_54_25)

4. Adenylyl-selenate kinase, EC 2.7.1.25
   Adenylylselenate + ATP => 3'-Phosphoadenylylselenate + ADP + H+  (cytosol)
   Genes: k141_54_23 or (k141_54_24 and k141_54_25)

5. O3-Acetyl-L-serine acetate-lyase (adding hydrogen sulfide), cytosol, EC 2.5.1.47
   O-Acetyl-L-serine + Selenide => Acetate + Selenocysteine  (cytosol)
   Genes: k141_175_80

6. Selenocysteine lyase (nadph)
   NADPH + Selenocysteine => L-Alanine + NADP+ + Selenide  (cytosol)
   Genes: k141_83_47

Genes: k141_175_80, k141_54_23, k141_54_24, k141_54_25, k141_64_165, k141_83_47